Path2Models BMID000000141149: Phosphonate and phosphinate metabolism
Organism: Streptococcus pyogenes serotype M3 (strain ATCC BAA-595 / MGAS315)
1 reaction and 1 gene.
The model assigns no subsystems; reactions are grouped by the KEGG pathway of their KEGG reaction, so a group may be only a fragment of its pathway. Arrows are two-way because the pipeline did not curate directions.

1. Phosphonoacetate phosphonohydrolase, EC 3.11.1.2
   H2O + hydrogen phosphonatoacetate(2-) ⇌ H(+) + acetate + phosphate  (intracellular)
   Genes: SpyM3_0909